One subsystem of AGORA2 Bacteroides vulgatus ERR1022458, a genome-scale metabolic model of Bacteroides vulgatus ERR1022458, version 2.01: 23 reactions and 18 genes.

reaction | equation | compartment | EC | gene rule | PMID
Carbamoyl-Phosphate Synthase (Glutamine-Hydrolysing) | 2 ATP + L-glutamine + Water + Bicarbonate → 2 ADP + Carbamoyl phosphate + L-glutamate + 2 proton + hydrogenphosphate | cytosol | 6.3.5.5 | (ERR1022458.contigs.RAST.CDS.2288 or ERR1022458.contigs.RAST.CDS.2003) and ERR1022458.contigs.RAST.CDS.2287 | -
aspartate carbamoyltransferase | L-aspartate + Carbamoyl phosphate → N-Carbamoyl-L-aspartate + proton + hydrogenphosphate | cytosol | 2.1.3.2 | ERR1022458.contigs.RAST.CDS.3050 or ERR1022458.contigs.RAST.CDS.3049 | -
Dihydroorotase | (S)-dihydroorotate + Water ⇌ N-Carbamoyl-L-aspartate + proton | cytosol | 3.5.2.3 | ERR1022458.contigs.RAST.CDS.1492 | -
CTP Synthase (Glutamine) | ATP + L-glutamine + Water + UTP → ADP + CTP + L-glutamate + 2 proton + hydrogenphosphate | cytosol | 6.3.4.2 | ERR1022458.contigs.RAST.CDS.3036 | -
dihydoorotic acid dehydrogenase (quinone8) | (S)-dihydroorotate + Ubiquinone-8 → Orotate + Ubiquinol-8 | cytosol | 1.3.5.2 | ERR1022458.contigs.RAST.CDS.3079 and ERR1022458.contigs.RAST.CDS.3078 | -
Orotidine-5-phosphate pyrophosphate phosphoribosyltransferase | Orotate + 5-Phospho-alpha-D-ribose 1-diphosphate → Orotidine 5-phosphate + Diphosphate | cytosol | 2.4.2.10 | ERR1022458.contigs.RAST.CDS.3092 | -
Orotidine-5-Phosphate Decarboxylase | proton + Orotidine 5-phosphate → Carbon dioxide + UMP | cytosol | 4.1.1.23 | ERR1022458.contigs.RAST.CDS.1297 | -
dihydroorotic acid (menaquinone-8) | (S)-dihydroorotate + Menaquinone 8 → Menaquinol 8 + Orotate | cytosol | 1.3.5.2 | ERR1022458.contigs.RAST.CDS.3079 and ERR1022458.contigs.RAST.CDS.3078 | -
Uridine Kinase (ATP:Uridine) | ATP + Uridine → ADP + proton + UMP | cytosol | 2.7.1.213, 2.7.1.48 | ERR1022458.contigs.RAST.CDS.1397 or ERR1022458.contigs.RAST.CDS.358 | -
cytidine kinase (dCTP:Cytidine) | Cytidine + dCTP → CMP + dCDP + proton | cytosol | 2.7.1.48 | ERR1022458.contigs.RAST.CDS.1397 | -
cytidine kinase (dUTP:Cytidine) | Cytidine + dUTP → CMP + dUDP + proton | cytosol | 2.7.1.48 | ERR1022458.contigs.RAST.CDS.1397 | -
cytidine kinase (dATP:Cytidine) | Cytidine + dATP → CMP + dADP + proton | cytosol | 2.7.1.48 | ERR1022458.contigs.RAST.CDS.1397 | -
cytidine kinase (dGTP:Cytidine) | Cytidine + dGTP → CMP + dGDP + proton | cytosol | 2.7.1.48 | ERR1022458.contigs.RAST.CDS.1397 | -
cytidine kinase (dTTP:Cytidine) | Cytidine + dTTP → CMP + dTDP + proton | cytosol | 2.7.1.48 | ERR1022458.contigs.RAST.CDS.1397 | -
uridine kinase (GTP:Uridine) | GTP + Uridine → GDP + proton + UMP | cytosol | 2.7.1.48 | ERR1022458.contigs.RAST.CDS.1397 or ERR1022458.contigs.RAST.CDS.358 | -
uridine kinase (ITP:Uridine) | ITP(3-) + Uridine → proton + IDP(3-) + UMP | cytosol | 2.7.1.48 | ERR1022458.contigs.RAST.CDS.1397 or ERR1022458.contigs.RAST.CDS.358 | -
uridine kinase (UTP:Uridine) | Uridine + UTP → proton + UDP + UMP | cytosol | 2.7.1.48 | ERR1022458.contigs.RAST.CDS.1397 | -
uridine kinase (dCTP:Uridine) | dCTP + Uridine → dCDP + proton + UMP | cytosol | 2.7.1.48 | ERR1022458.contigs.RAST.CDS.1397 | -
uridine kinase (dUTP:Uridine) | dUTP + Uridine → dUDP + proton + UMP | cytosol | 2.7.1.48 | ERR1022458.contigs.RAST.CDS.1397 | -
uridine kinase (dATP:Uridine) | dATP + Uridine → dADP + proton + UMP | cytosol | 2.7.1.48 | ERR1022458.contigs.RAST.CDS.1397 | -
uridine kinase (dGTP:Uridine) | dGTP + Uridine → dGDP + proton + UMP | cytosol | 2.7.1.48 | ERR1022458.contigs.RAST.CDS.1397 | -
uridine kinase (dTTP:Uridine) | dTTP + Uridine → dTDP + proton + UMP | cytosol | 2.7.1.48 | ERR1022458.contigs.RAST.CDS.1397 | -
yUMP synthetase | alpha-D-Ribose 5-phosphate + uracil ⇌ Water + Pseudouridine 5-phosphate | cytosol | 4.2.1.70 | (ERR1022458.contigs.RAST.CDS.2976 and ERR1022458.contigs.RAST.CDS.3565) or (ERR1022458.contigs.RAST.CDS.585 and ERR1022458.contigs.RAST.CDS.650 and unknown genes and ERR1022458.contigs.RAST.CDS.973 and unknown gene) | -

Genes: ERR1022458.contigs.RAST.CDS.3050, ERR1022458.contigs.RAST.CDS.3049, ERR1022458.contigs.RAST.CDS.2288, ERR1022458.contigs.RAST.CDS.2003, ERR1022458.contigs.RAST.CDS.2287, ERR1022458.contigs.RAST.CDS.3036, ERR1022458.contigs.RAST.CDS.3079, ERR1022458.contigs.RAST.CDS.3078, ERR1022458.contigs.RAST.CDS.1492, ERR1022458.contigs.RAST.CDS.1297, ERR1022458.contigs.RAST.CDS.3092, ERR1022458.contigs.RAST.CDS.1397, ERR1022458.contigs.RAST.CDS.358, ERR1022458.contigs.RAST.CDS.2976, ERR1022458.contigs.RAST.CDS.3565, ERR1022458.contigs.RAST.CDS.585, ERR1022458.contigs.RAST.CDS.650, ERR1022458.contigs.RAST.CDS.973

Subsystem: Pyrimidine synthesis